iRhto1108C (ranaabarghout/kinGEMs): Glutathione metabolism
Organism: an organism or community that the file does not name
8 reactions and 13 genes.
The model file names no subsystems; reactions are grouped by the subsystem or pathway that their identifiers have in BiGG, VMH, KEGG or MetaCyc, so a group may be only a fragment of its pathway.

1. glutathione transport
   glutathione [extracellular] => glutathione [cytoplasm]
   Genes: OPT1

2. glutathione peroxidase, EC 1.11.1.9, 1.11.1.15
   2 glutathione + hydrogen peroxide <=> glutathione disulfide + 2 H2O  (cytoplasm)
   Genes: GPX2 or GRX2 or URE2

3. glutathione oxidoreductase, EC 1.8.1.7
   glutathione disulfide + H+ + NADPH => 2 glutathione + NADP(+)  (cytoplasm)
   Genes: (GRX2 and GLR1) or (GRX3,GRX4 and GLR1)

4. glutathione transport
   glutathione [cytoplasm] <=> glutathione [vacuole]
   Genes: YCF1

5. 5-oxo-L-proline amidohydrolase (ATP-hydrolysing), EC 3.5.2.9
   5-Oxoproline + ATP + 2 H2O <=> ADP + L-glutamate + H+ + phosphate  (cytoplasm)
   Genes: rt7643 or OXP1 or rt1168 or rt1169

6. glutathione oxidoreductase, EC 1.8.1.7
   glutathione disulfide + H+ + NADPH => 2 glutathione + NADP(+)  (mitochondrion)
   Genes: GRX5 and GLR1

7. glutathione peroxidase, EC 1.11.1.9
   2 glutathione + hydrogen peroxide <=> glutathione disulfide + 2 H2O  (mitochondrion)
   Genes: GRX5 or GRX3,GRX4

8. isocitrate dehydrogenase, EC 1.1.1.42
   isocitrate + NADP(+) => 2-oxoglutarate + CO2 + NADPH  (mitochondrion)
   Genes: IDP1